# Biosynthesis of amino acids - Pseudoalteromonas lipolytica
KEGG pathway pdj01230
Organism: Pseudoalteromonas lipolytica (Prokaryotes > Bacteria > other Gammaproteobacteria > Pseudoalteromonas)
Projected from a reference pathway through KEGG orthologs, so not all of it need apply to this organism.
Class: Pathway map

This map presents a modular architecture of the biosynthesis pathways of twenty amino acids, which may be viewed as consisting of the core part and its extensions. The core part is the KEGG module for conversion of three-carbon compounds from glyceraldehyde-3P to pyruvate, together with the pathways around serine and glycine. This KEGG module is the most conserved one in the KEGG MODULE database and is found in almost all the completely sequenced genomes. The extensions are the pathways containing the reaction modules RM001, RM033, RM032, and RM002 for biosynthesis of branched-chain amino acids (left) and basic amino acids (bottom), and the pathways for biosynthesis of histidine and aromatic amino acids (top right). It is interesting to note that the so-called essential amino acids that cannot be synthesized in human and other organisms generally appear in these extensions. Furthermore, the bottom extension of basic amino acids appears to be most divergent containing multiple pathways for lysine biosynthesis and multiple gene sets for arginine biosynthesis.

Valine/isoleucine biosynthesis, pyruvate => valine / 2-oxobutanoate => isoleucine (module M00019, complete in this genome):
1. Pyruvate => (S)-2-Acetolactate. (S)-2-Acetolactate + CO2 <=> 2 Pyruvate (R00226, EC 2.2.1.6). Catalysed by acetolactate synthase I/II/III large subunit: D0907_02035, D0907_16915; acetolactate synthase I/III small subunit: D0907_16910; acetolactate synthase II small subunit: D0907_02040.
2. (S)-2-Acetolactate <=> 3-Hydroxy-3-methyl-2-oxobutanoic acid (R05071, EC 1.1.1.86). Catalysed by ketol-acid reductoisomerase: D0907_10865.
3. 3-Hydroxy-3-methyl-2-oxobutanoic acid => (R)-2,3-Dihydroxy-3-methylbutanoate. (R)-2,3-Dihydroxy-3-methylbutanoate + NADP+ <=> 3-Hydroxy-3-methyl-2-oxobutanoic acid + NADPH + H+ (R04440, EC 1.1.1.86). Catalysed by ketol-acid reductoisomerase: D0907_10865.
  Alternative to steps 2-3: (S)-2-Acetolactate => (R)-2,3-Dihydroxy-3-methylbutanoate. (R)-2,3-Dihydroxy-3-methylbutanoate + NADP+ <=> (S)-2-Acetolactate + NADPH + H+ (R04439, EC 1.1.1.86). Catalysed by ketol-acid reductoisomerase: D0907_10865.
4. (R)-2,3-Dihydroxy-3-methylbutanoate => 3-Methyl-2-oxobutanoic acid. (R)-2,3-Dihydroxy-3-methylbutanoate <=> 3-Methyl-2-oxobutanoic acid + H2O (R04441, EC 4.2.1.9). Catalysed by dihydroxy-acid dehydratase: D0907_02045.
5. 3-Methyl-2-oxobutanoic acid <=> L-Valine. L-Valine + 2-Oxoglutarate <=> 3-Methyl-2-oxobutanoic acid + L-Glutamate (R01214, EC 2.6.1.42). Catalysed by branched-chain amino acid aminotransferase: D0907_09505.
6. New starting compound: 2-Oxobutanoate => (S)-2-Aceto-2-hydroxybutanoate. Pyruvate + 2-Oxobutanoate <=> (S)-2-Aceto-2-hydroxybutanoate + CO2 (R08648, EC 2.2.1.6). Catalysed by acetolactate synthase I/II/III large subunit: D0907_02035, D0907_16915; acetolactate synthase I/III small subunit: D0907_16910; acetolactate synthase II small subunit: D0907_02040.
7. (S)-2-Aceto-2-hydroxybutanoate <=> (R)-3-Hydroxy-3-methyl-2-oxopentanoate (R05069, EC 1.1.1.86). Catalysed by ketol-acid reductoisomerase: D0907_10865.
8. (R)-3-Hydroxy-3-methyl-2-oxopentanoate => (R)-2,3-Dihydroxy-3-methylpentanoate. (R)-2,3-Dihydroxy-3-methylpentanoate + NADP+ <=> (R)-3-Hydroxy-3-methyl-2-oxopentanoate + NADPH + H+ (R05068, EC 1.1.1.86). Catalysed by ketol-acid reductoisomerase: D0907_10865.
9. (R)-2,3-Dihydroxy-3-methylpentanoate => (S)-3-Methyl-2-oxopentanoic acid. (R)-2,3-Dihydroxy-3-methylpentanoate <=> (S)-3-Methyl-2-oxopentanoic acid + H2O (R05070, EC 4.2.1.9). Catalysed by dihydroxy-acid dehydratase: D0907_02045.
10. (S)-3-Methyl-2-oxopentanoic acid <=> L-Isoleucine. L-Isoleucine + 2-Oxoglutarate <=> (S)-3-Methyl-2-oxopentanoic acid + L-Glutamate (R02199, EC 2.6.1.42). Catalysed by branched-chain amino acid aminotransferase: D0907_09505.

Lysine biosynthesis, succinyl-DAP pathway, aspartate => lysine (module M00016, complete in this genome):
1. L-Aspartate => 4-Phospho-L-aspartate. ATP + L-Aspartate <=> ADP + 4-Phospho-L-aspartate (R00480, EC 2.7.2.4). Catalysed by aspartate kinase: D0907_04260, lysC (D0907_09795); bifunctional aspartokinase / homoserine dehydrogenase 1: D0907_12770; bifunctional aspartokinase / homoserine dehydrogenase 2: D0907_14535.
2. 4-Phospho-L-aspartate => L-Aspartate 4-semialdehyde. L-Aspartate 4-semialdehyde + Orthophosphate + NADP+ <=> 4-Phospho-L-aspartate + NADPH + H+ (R02291, EC 1.2.1.11). Catalysed by aspartate-semialdehyde dehydrogenase: D0907_10640, asd (D0907_17365).
3. L-Aspartate 4-semialdehyde => (2S,4S)-4-Hydroxy-2,3,4,5-tetrahydrodipicolinate. L-Aspartate 4-semialdehyde + Pyruvate <=> (2S,4S)-4-Hydroxy-2,3,4,5-tetrahydrodipicolinate + H2O (R10147, EC 4.3.3.7). Catalysed by 4-hydroxy-tetrahydrodipicolinate synthase: D0907_01365, dapA (D0907_16510).
4. (2S,4S)-4-Hydroxy-2,3,4,5-tetrahydrodipicolinate => 2,3,4,5-Tetrahydrodipicolinate. 2,3,4,5-Tetrahydrodipicolinate + NAD+ + H2O <=> (2S,4S)-4-Hydroxy-2,3,4,5-tetrahydrodipicolinate + NADH + H+ (R04198, EC 1.17.1.8). Catalysed by 4-hydroxy-tetrahydrodipicolinate reductase: D0907_09895. Alternatively: 2,3,4,5-Tetrahydrodipicolinate + NADP+ + H2O <=> (2S,4S)-4-Hydroxy-2,3,4,5-tetrahydrodipicolinate + NADPH + H+ (R04199, EC 1.17.1.8). Catalysed by 4-hydroxy-tetrahydrodipicolinate reductase: D0907_09895.
5. 2,3,4,5-Tetrahydrodipicolinate => N-Succinyl-2-L-amino-6-oxoheptanedioate. Succinyl-CoA + 2,3,4,5-Tetrahydrodipicolinate + H2O <=> CoA + N-Succinyl-2-L-amino-6-oxoheptanedioate (R04365, EC 2.3.1.117). Catalysed by 2,3,4,5-tetrahydropyridine-2,6-dicarboxylate N-succinyltransferase: D0907_01360, dapD (D0907_05565).
6. N-Succinyl-2-L-amino-6-oxoheptanedioate => N-Succinyl-LL-2,6-diaminoheptanedioate. N-Succinyl-LL-2,6-diaminoheptanedioate + 2-Oxoglutarate <=> N-Succinyl-2-L-amino-6-oxoheptanedioate + L-Glutamate (R04475, EC 2.6.1.17). Catalysed by acetylornithine/N-succinyldiaminopimelate aminotransferase: D0907_15385, D0907_16690.
7. N-Succinyl-LL-2,6-diaminoheptanedioate => LL-2,6-Diaminoheptanedioate. N-Succinyl-LL-2,6-diaminoheptanedioate + H2O <=> Succinate + LL-2,6-Diaminoheptanedioate (R02734, EC 3.5.1.18). Catalysed by succinyl-diaminopimelate desuccinylase: D0907_07125, D0907_11125.
8. LL-2,6-Diaminoheptanedioate <=> meso-2,6-Diaminoheptanedioate (R02735, EC 5.1.1.7). Catalysed by diaminopimelate epimerase: D0907_00770.
9. meso-2,6-Diaminoheptanedioate => L-Lysine. meso-2,6-Diaminoheptanedioate <=> L-Lysine + CO2 (R00451, EC 4.1.1.20). Catalysed by diaminopimelate decarboxylase: lysA (D0907_00775), D0907_01355.

Methionine biosynthesis, aspartate => homoserine => methionine (module M00017, complete in this genome):
1. L-Aspartate => 4-Phospho-L-aspartate. Reaction R00480 (D0907_04260, lysC, D0907_12770, D0907_14535), as in step 1 of module M00016.
2. 4-Phospho-L-aspartate => L-Aspartate 4-semialdehyde. Reaction R02291 (D0907_10640, asd), as in step 2 of module M00016.
3. L-Aspartate 4-semialdehyde => L-Homoserine. L-Homoserine + NAD+ <=> L-Aspartate 4-semialdehyde + NADH + H+ (R01773, EC 1.1.1.3). Catalysed by bifunctional aspartokinase / homoserine dehydrogenase 1: D0907_12770; bifunctional aspartokinase / homoserine dehydrogenase 2: D0907_14535. Alternatively: L-Homoserine + NADP+ <=> L-Aspartate 4-semialdehyde + NADPH + H+ (R01775, EC 1.1.1.3). Catalysed by bifunctional aspartokinase / homoserine dehydrogenase 1: D0907_12770; bifunctional aspartokinase / homoserine dehydrogenase 2: D0907_14535.
4. L-Homoserine => O-Succinyl-L-homoserine. Succinyl-CoA + L-Homoserine <=> CoA + O-Succinyl-L-homoserine (R01777, EC 2.3.1.46). Catalysed by homoserine O-acetyltransferase/O-succinyltransferase: D0907_15980; homoserine O-succinyltransferase/O-acetyltransferase: D0907_12310.
5. O-Succinyl-L-homoserine => L-Cystathionine. O-Succinyl-L-homoserine + L-Cysteine <=> L-Cystathionine + Succinate (R03260, EC 2.5.1.48). Catalysed by cystathionine gamma-synthase: metB (D0907_14540).
6. From the product of step 3: L-Homoserine => O-Phospho-L-homoserine. ATP + L-Homoserine <=> ADP + O-Phospho-L-homoserine (R01771, EC 2.7.1.39). Catalysed by homoserine kinase: D0907_12765.
7. O-Phospho-L-homoserine => L-Cystathionine. Reaction R13363. No gene is listed for this step.
8. L-Cystathionine => L-Homocysteine. L-Cystathionine + H2O <=> L-Homocysteine + Ammonia + Pyruvate (R01286, EC 4.4.1.13). Catalysed by cysteine-S-conjugate beta-lyase: D0907_06630.
9. L-Homocysteine => L-Methionine. 5-Methyltetrahydrofolate + L-Homocysteine <=> Tetrahydrofolate + L-Methionine (R00946, EC 2.1.1.13). Catalysed by 5-methyltetrahydrofolate--homocysteine methyltransferase: D0907_12300, D0907_12305. Alternatively: 5-Methyltetrahydropteroyltri-L-glutamate + L-Homocysteine <=> Tetrahydropteroyltri-L-glutamate + L-Methionine (R04405, EC 2.1.1.14). Catalysed by 5-methyltetrahydropteroyltriglutamate--homocysteine methyltransferase: D0907_18995.

Histidine biosynthesis, PRPP => histidine (module M00026, complete in this genome):
1. 5-Phospho-alpha-D-ribose 1-diphosphate => 1-(5-Phospho-D-ribosyl)-ATP. 1-(5-Phospho-D-ribosyl)-ATP + Diphosphate <=> ATP + 5-Phospho-alpha-D-ribose 1-diphosphate (R01071, EC 2.4.2.17). Catalysed by ATP phosphoribosyltransferase: D0907_17020.
2. 1-(5-Phospho-D-ribosyl)-ATP => Phosphoribosyl-AMP. 1-(5-Phospho-D-ribosyl)-ATP + H2O <=> Phosphoribosyl-AMP + Diphosphate (R04035, EC 3.6.1.31). Catalysed by phosphoribosyl-AMP cyclohydrolase / phosphoribosyl-ATP pyrophosphohydrolase: D0907_16985.
3. Phosphoribosyl-AMP => 5-(5-Phospho-D-ribosylaminoformimino)-1-(5-phosphoribosyl)-imidazole-4-carboxamide. Phosphoribosyl-AMP + H2O <=> 5-(5-Phospho-D-ribosylaminoformimino)-1-(5-phosphoribosyl)-imidazole-4-carboxamide (R04037, EC 3.5.4.19). Catalysed by phosphoribosyl-AMP cyclohydrolase / phosphoribosyl-ATP pyrophosphohydrolase: D0907_16985.
4. 5-(5-Phospho-D-ribosylaminoformimino)-1-(5-phosphoribosyl)-imidazole-4-carboxamide <=> N-(5'-Phospho-D-1'-ribulosylformimino)-5-amino-1-(5''-phospho-D-ribosyl)-4-imidazolecarboxamide (R04640, EC 5.3.1.16). Catalysed by phosphoribosylformimino-5-aminoimidazole carboxamide ribotide isomerase: D0907_16995.
5. N-(5'-Phospho-D-1'-ribulosylformimino)-5-amino-1-(5''-phospho-D-ribosyl)-4-imidazolecarboxamide => D-erythro-1-(Imidazol-4-yl)glycerol 3-phosphate. N-(5'-Phospho-D-1'-ribulosylformimino)-5-amino-1-(5''-phospho-D-ribosyl)-4-imidazolecarboxamide + L-Glutamine <=> D-erythro-1-(Imidazol-4-yl)glycerol 3-phosphate + 1-(5'-Phosphoribosyl)-5-amino-4-imidazolecarboxamide + L-Glutamate (R04558, EC 4.3.2.10). Catalysed by imidazole glycerol-phosphate synthase subunit HisF: hisF (D0907_16990); imidazole glycerol-phosphate synthase subunit HisH: hisH (D0907_17000).
6. D-erythro-1-(Imidazol-4-yl)glycerol 3-phosphate => 3-(Imidazol-4-yl)-2-oxopropyl phosphate. D-erythro-1-(Imidazol-4-yl)glycerol 3-phosphate <=> 3-(Imidazol-4-yl)-2-oxopropyl phosphate + H2O (R03457, EC 4.2.1.19). Catalysed by imidazoleglycerol-phosphate dehydratase / histidinol-phosphatase: hisB (D0907_17005).
7. 3-(Imidazol-4-yl)-2-oxopropyl phosphate => L-Histidinol phosphate. L-Histidinol phosphate + 2-Oxoglutarate <=> 3-(Imidazol-4-yl)-2-oxopropyl phosphate + L-Glutamate (R03243, EC 2.6.1.9). Catalysed by histidinol-phosphate aminotransferase: D0907_17010.
8. L-Histidinol phosphate => L-Histidinol. L-Histidinol phosphate + H2O <=> L-Histidinol + Orthophosphate (R03013, EC 3.1.3.15). Catalysed by imidazoleglycerol-phosphate dehydratase / histidinol-phosphatase: hisB.
9. L-Histidinol => L-Histidinal. L-Histidinol + NAD+ <=> L-Histidinal + NADH + H+ (R03012, EC 1.1.1.23). Catalysed by histidinol dehydrogenase: hisD (D0907_17015).
10. L-Histidinal => L-Histidine. L-Histidinal + H2O + NAD+ <=> L-Histidine + NADH + H+ (R01163, EC 1.1.1.23). Catalysed by histidinol dehydrogenase: hisD.

Shikimate pathway, phosphoenolpyruvate + erythrose-4P => chorismate (module M00022, complete in this genome):
1. Phosphoenolpyruvate + D-Erythrose 4-phosphate => 2-Dehydro-3-deoxy-D-arabino-heptonate 7-phosphate. Phosphoenolpyruvate + D-Erythrose 4-phosphate + H2O <=> 2-Dehydro-3-deoxy-D-arabino-heptonate 7-phosphate + Orthophosphate (R01826, EC 2.5.1.54). Catalysed by 3-deoxy-7-phosphoheptulonate synthase: D0907_18135.
2. 2-Dehydro-3-deoxy-D-arabino-heptonate 7-phosphate => 3-Dehydroquinate. 2-Dehydro-3-deoxy-D-arabino-heptonate 7-phosphate <=> 3-Dehydroquinate + Orthophosphate (R03083, EC 4.2.3.4). Catalysed by 3-dehydroquinate synthase: D0907_14495.
3. 3-Dehydroquinate => 3-Dehydroshikimate. 3-Dehydroquinate <=> 3-Dehydroshikimate + H2O (R03084, EC 4.2.1.10). Catalysed by 3-dehydroquinate dehydratase II: aroQ (D0907_15315).
4. 3-Dehydroshikimate => Shikimate. Shikimate + NADP+ <=> 3-Dehydroshikimate + NADPH + H+ (R02413, EC 1.1.1.25). Catalysed by shikimate dehydrogenase: D0907_00380.
5. Shikimate => Shikimate 3-phosphate. ATP + Shikimate <=> ADP + Shikimate 3-phosphate (R02412, EC 2.7.1.71). Catalysed by shikimate kinase: aroK (D0907_14500).
6. Shikimate 3-phosphate => 5-O-(1-Carboxyvinyl)-3-phosphoshikimate. Phosphoenolpyruvate + Shikimate 3-phosphate <=> Orthophosphate + 5-O-(1-Carboxyvinyl)-3-phosphoshikimate (R03460, EC 2.5.1.19). Catalysed by 3-phosphoshikimate 1-carboxyvinyltransferase: aroA (D0907_07765).
7. 5-O-(1-Carboxyvinyl)-3-phosphoshikimate => Chorismate. 5-O-(1-Carboxyvinyl)-3-phosphoshikimate <=> Chorismate + Orthophosphate (R01714, EC 4.2.3.5). Catalysed by chorismate synthase: D0907_05165.

Tryptophan biosynthesis, chorismate => tryptophan (module M00023, complete in this genome):
1. Chorismate => Anthranilate. Chorismate + Ammonia <=> Anthranilate + Pyruvate + H2O (R00985, EC 4.1.3.27). Catalysed by anthranilate synthase component I: D0907_06940; anthranilate synthase component II: D0907_06935, D0907_15395; anthranilate synthase/phosphoribosyltransferase: trpD (D0907_06930). Alternatively: Chorismate + L-Glutamine <=> Anthranilate + Pyruvate + L-Glutamate (R00986, EC 4.1.3.27). Catalysed by anthranilate synthase component I: D0907_06940; anthranilate synthase component II: D0907_06935, D0907_15395; anthranilate synthase/phosphoribosyltransferase: trpD.
2. Anthranilate => N-(5-Phospho-D-ribosyl)anthranilate. N-(5-Phospho-D-ribosyl)anthranilate + Diphosphate <=> Anthranilate + 5-Phospho-alpha-D-ribose 1-diphosphate (R01073, EC 2.4.2.18). Catalysed by anthranilate synthase/phosphoribosyltransferase: trpD.
3. N-(5-Phospho-D-ribosyl)anthranilate <=> 1-(2-Carboxyphenylamino)-1-deoxy-D-ribulose 5-phosphate (R03509, EC 5.3.1.24). Catalysed by indole-3-glycerol phosphate synthase / phosphoribosylanthranilate isomerase: trpF (D0907_06925).
4. 1-(2-Carboxyphenylamino)-1-deoxy-D-ribulose 5-phosphate => Indoleglycerol phosphate. 1-(2-Carboxyphenylamino)-1-deoxy-D-ribulose 5-phosphate <=> Indoleglycerol phosphate + CO2 + H2O (R03508, EC 4.1.1.48). Catalysed by indole-3-glycerol phosphate synthase / phosphoribosylanthranilate isomerase: trpF.
5. Indoleglycerol phosphate => L-Tryptophan. L-Serine + Indoleglycerol phosphate <=> L-Tryptophan + D-Glyceraldehyde 3-phosphate + H2O (R02722, EC 4.2.1.20). Catalysed by tryptophan synthase alpha chain: D0907_06915; tryptophan synthase beta chain: trpB (D0907_06920).

Glycolysis, core module involving three-carbon compounds (module M00002, complete in this genome):
1. Glycerone phosphate <=> D-Glyceraldehyde 3-phosphate. D-Glyceraldehyde 3-phosphate <=> Glycerone phosphate (R01015, EC 5.3.1.1). Catalysed by triosephosphate isomerase (TIM): D0907_10745.
2. D-Glyceraldehyde 3-phosphate <=> 3-Phospho-D-glyceroyl phosphate. D-Glyceraldehyde 3-phosphate + Orthophosphate + NAD+ <=> 3-Phospho-D-glyceroyl phosphate + NADH + H+ (R01061, EC 1.2.1.12). Catalysed by glyceraldehyde 3-phosphate dehydrogenase (phosphorylating): D0907_06800, gap (D0907_07300).
3. 3-Phospho-D-glyceroyl phosphate <=> 3-Phospho-D-glycerate. ATP + 3-Phospho-D-glycerate <=> ADP + 3-Phospho-D-glyceroyl phosphate (R01512, EC 2.7.2.3). Catalysed by phosphoglycerate kinase: pgk (D0907_03655).
4. 3-Phospho-D-glycerate <=> 2-Phospho-D-glycerate. 2-Phospho-D-glycerate <=> 3-Phospho-D-glycerate (R01518, EC 5.4.2.12). Catalysed by 2,3-bisphosphoglycerate-independent phosphoglycerate mutase: D0907_13820.
5. 2-Phospho-D-glycerate <=> Phosphoenolpyruvate. 2-Phospho-D-glycerate <=> Phosphoenolpyruvate + H2O (R00658, EC 4.2.1.11). Catalysed by enolase 1/2/3: D0907_12050.
6. Phosphoenolpyruvate => Pyruvate. ATP + Pyruvate <=> ADP + Phosphoenolpyruvate (R00200, EC 2.7.1.40). Catalysed by pyruvate kinase: pyk (D0907_08770).

Ornithine biosynthesis, glutamate => ornithine (module M00028, complete in this genome):
1. L-Glutamate => N-Acetyl-L-glutamate. Acetyl-CoA + L-Glutamate <=> CoA + N-Acetyl-L-glutamate (R00259, EC 2.3.1.1). Catalysed by amino-acid N-acetyltransferase: D0907_07705.
2. N-Acetyl-L-glutamate => N-Acetyl-L-glutamate 5-phosphate. ATP + N-Acetyl-L-glutamate <=> ADP + N-Acetyl-L-glutamate 5-phosphate (R02649, EC 2.7.2.8). Catalysed by acetylglutamate kinase: argB (D0907_03315).
3. N-Acetyl-L-glutamate 5-phosphate => N-Acetyl-L-glutamate 5-semialdehyde. N-Acetyl-L-glutamate 5-semialdehyde + Orthophosphate + NADP+ <=> N-Acetyl-L-glutamate 5-phosphate + NADPH + H+ (R03443, EC 1.2.1.38). Catalysed by N-acetyl-gamma-glutamyl-phosphate reductase: D0907_03310.
4. N-Acetyl-L-glutamate 5-semialdehyde => N-Acetylornithine. N-Acetylornithine + 2-Oxoglutarate <=> N-Acetyl-L-glutamate 5-semialdehyde + L-Glutamate (R02283, EC 2.6.1.11). Catalysed by acetylornithine/N-succinyldiaminopimelate aminotransferase: D0907_15385, D0907_16690.
5. N-Acetylornithine => L-Ornithine. N-Acetylornithine + H2O <=> Acetate + L-Ornithine (R00669, EC 3.5.1.16). Catalysed by acetylornithine deacetylase: D0907_03305.

Pentose phosphate pathway, non-oxidative phase, fructose-6P => ribose-5P (module M00007, complete in this genome):
1. D-Fructose 6-phosphate + D-Glyceraldehyde 3-phosphate <=> D-Erythrose 4-phosphate + D-Xylulose 5-phosphate (R01067, EC 2.2.1.1). Catalysed by transketolase: tkt (D0907_03485), tkt (D0907_16285).
2. D-Erythrose 4-phosphate + D-Fructose 6-phosphate <=> Sedoheptulose 7-phosphate + D-Glyceraldehyde 3-phosphate. Sedoheptulose 7-phosphate + D-Glyceraldehyde 3-phosphate <=> D-Erythrose 4-phosphate + D-Fructose 6-phosphate (R08575, EC 2.2.1.2). Catalysed by transaldolase: tal (D0907_12565), tal (D0907_16280).
3. Sedoheptulose 7-phosphate + D-Glyceraldehyde 3-phosphate <=> D-Ribose 5-phosphate + D-Xylulose 5-phosphate (R01641, EC 2.2.1.1). Catalysed by transketolase: tkt.
4. D-Xylulose 5-phosphate <=> D-Ribulose 5-phosphate. D-Ribulose 5-phosphate <=> D-Xylulose 5-phosphate (R01529, EC 5.1.3.1). Catalysed by ribulose-phosphate 3-epimerase: D0907_14470.
5. D-Ribulose 5-phosphate <=> D-Ribose 5-phosphate. D-Ribose 5-phosphate <=> D-Ribulose 5-phosphate (R01056, EC 5.3.1.6). Catalysed by ribose 5-phosphate isomerase A: rpiA (D0907_12535).

Citrate cycle, first carbon oxidation, oxaloacetate => 2-oxoglutarate (module M00010, complete in this genome):
1. Oxaloacetate + Acetyl-CoA => Citrate. Citrate + CoA <=> Acetyl-CoA + H2O + Oxaloacetate (R00351, EC 2.3.3.1, 2.3.3.5). Catalysed by citrate synthase: D0907_07660; 2-methylcitrate synthase: D0907_09145.
2. Citrate => Isocitrate. Citrate <=> cis-Aconitate + H2O (R01325, EC 4.2.1.3). Catalysed by aconitate hydratase: acnA (D0907_01230); aconitate hydratase 2 / 2-methylisocitrate dehydratase: acnB (D0907_01385). Then: Isocitrate <=> cis-Aconitate + H2O (R01900, EC 4.2.1.3). Catalysed by aconitate hydratase: acnA; aconitate hydratase 2 / 2-methylisocitrate dehydratase: acnB. Alternatively: Citrate <=> Isocitrate (R01324, EC 4.2.1.3). Catalysed by aconitate hydratase: acnA; aconitate hydratase 2 / 2-methylisocitrate dehydratase: acnB.
3. Isocitrate => 2-Oxoglutarate. Isocitrate + NADP+ <=> Oxalosuccinate + NADPH + H+ (R01899, EC 1.1.1.42). Catalysed by isocitrate dehydrogenase: D0907_07000, D0907_08965. Then: Oxalosuccinate <=> 2-Oxoglutarate + CO2 (R00268, EC 1.1.1.42). Catalysed by isocitrate dehydrogenase: D0907_07000, D0907_08965. Alternatively: Isocitrate + NADP+ <=> 2-Oxoglutarate + CO2 + NADPH + H+ (R00267, EC 1.1.1.42). Catalysed by isocitrate dehydrogenase: D0907_07000, D0907_08965. Alternatively: Isocitrate + NAD+ <=> 2-Oxoglutarate + CO2 + NADH + H+ (R00709, EC 1.1.1.41). Catalysed by isocitrate dehydrogenase (NAD+): D0907_16930.

Serine biosynthesis, glycerate-3P => serine (module M00020, complete in this genome):
1. 3-Phospho-D-glycerate <=> 3-Phosphonooxypyruvate. 3-Phospho-D-glycerate + NAD+ <=> 3-Phosphonooxypyruvate + NADH + H+ (R01513, EC 1.1.1.95). Catalysed by D-3-phosphoglycerate dehydrogenase / 2-oxoglutarate reductase: D0907_12540.
2. 3-Phosphonooxypyruvate <=> O-Phospho-L-serine. O-Phospho-L-serine + 2-Oxoglutarate <=> 3-Phosphonooxypyruvate + L-Glutamate (R04173, EC 2.6.1.52). Catalysed by phosphoserine aminotransferase: D0907_07760.
3. O-Phospho-L-serine => L-Serine. O-Phospho-L-serine + H2O <=> L-Serine + Orthophosphate (R00582, EC 3.1.3.3). Catalysed by phosphoserine phosphatase: serB (D0907_04010).

Proline biosynthesis, glutamate => proline (module M00015, complete in this genome):
1. L-Glutamate => L-Glutamyl 5-phosphate. ATP + L-Glutamate <=> ADP + L-Glutamyl 5-phosphate (R00239, EC 2.7.2.11). Catalysed by glutamate 5-kinase: D0907_03850, proB (D0907_15245).
2. L-Glutamyl 5-phosphate => L-Glutamate 5-semialdehyde. L-Glutamate 5-semialdehyde + Orthophosphate + NADP+ <=> L-Glutamyl 5-phosphate + NADPH + H+ (R03313, EC 1.2.1.41). Catalysed by glutamate-5-semialdehyde dehydrogenase: D0907_15240.
3. L-Glutamate 5-semialdehyde => (S)-1-Pyrroline-5-carboxylate. L-Glutamate 5-semialdehyde <=> (S)-1-Pyrroline-5-carboxylate + H2O (R03314). Non-enzymatic.
4. (S)-1-Pyrroline-5-carboxylate => L-Proline. L-Proline + NADP+ <=> (S)-1-Pyrroline-5-carboxylate + NADPH + H+ (R01251, EC 1.5.1.2). Catalysed by pyrroline-5-carboxylate reductase: D0907_13175.

Arginine biosynthesis, ornithine => arginine (module M00844, complete in this genome):
1. Carbamoyl phosphate + L-Ornithine => L-Citrulline. Carbamoyl phosphate + L-Ornithine <=> Orthophosphate + L-Citrulline (R01398, EC 2.1.3.3). Catalysed by ornithine carbamoyltransferase: D0907_03320.
2. L-Citrulline + L-Aspartate => N-(L-Arginino)succinate. ATP + L-Citrulline + L-Aspartate <=> AMP + Diphosphate + N-(L-Arginino)succinate (R01954, EC 6.3.4.5). Catalysed by argininosuccinate synthase: D0907_03325.
3. N-(L-Arginino)succinate => L-Arginine + Fumarate. N-(L-Arginino)succinate <=> Fumarate + L-Arginine (R01086, EC 4.3.2.1). Catalysed by argininosuccinate lyase: D0907_03330.

Cysteine biosynthesis, serine => cysteine (module M00021, complete in this genome):
1. L-Serine => O-Acetyl-L-serine. L-Serine + Acetyl-CoA <=> O-Acetyl-L-serine + CoA (R00586, EC 2.3.1.30). Catalysed by serine O-acetyltransferase: cysE (D0907_03940), D0907_14765.
2. O-Acetyl-L-serine + Hydrogen sulfide => L-Cysteine. O-Acetyl-L-serine + Hydrogen sulfide <=> L-Cysteine + Acetate (R00897, EC 2.5.1.47). Catalysed by cysteine synthase: cysK (D0907_06670).

Phenylalanine biosynthesis, chorismate => phenylpyruvate => phenylalanine (module M00024, partly present):
1. Chorismate <=> Prephenate (R01715, EC 5.4.99.5). Catalysed by chorismate mutase / prephenate dehydratase: D0907_04975; chorismate mutase / prephenate dehydrogenase: D0907_10930.
2. Prephenate => Phenylpyruvate. Prephenate <=> Phenylpyruvate + H2O + CO2 (R01373, EC 4.2.1.51). Catalysed by chorismate mutase / prephenate dehydratase: D0907_04975.
3. Phenylpyruvate => L-Phenylalanine. L-Phenylalanine + 2-Oxoglutarate <=> Phenylpyruvate + L-Glutamate (R00694, EC 2.6.1.1, 2.6.1.9). Catalysed by aspartate aminotransferase: D0907_05010; histidinol-phosphate aminotransferase: D0907_17010.

Tyrosine biosynthesis, chorismate => HPP => tyrosine (module M00025, partly present):
1. Chorismate => Prephenate. Reaction R01715 (D0907_04975, D0907_10930), as in step 1 of module M00024.
2. Prephenate => 3-(4-Hydroxyphenyl)pyruvate. Prephenate + NAD+ <=> 3-(4-Hydroxyphenyl)pyruvate + CO2 + NADH + H+ (R01728, EC 1.3.1.12). Catalysed by chorismate mutase / prephenate dehydrogenase: D0907_10930.
3. 3-(4-Hydroxyphenyl)pyruvate => L-Tyrosine. L-Tyrosine + 2-Oxoglutarate <=> 3-(4-Hydroxyphenyl)pyruvate + L-Glutamate (R00734, EC 2.6.1.1, 2.6.1.9). Catalysed by aspartate aminotransferase: D0907_05010; histidinol-phosphate aminotransferase: D0907_17010.

Isoleucine biosynthesis, pyruvate => 2-oxobutanoate (module M00535, partly present):
1. Pyruvate => (R)-2-Methylmalate. Reaction R07399. No gene is listed for this step.
2. (R)-2-Methylmalate => 2-Methylmaleate. (R)-2-Methylmalate <=> 2-Methylmaleate + H2O (R03896, EC 4.2.1.35). Catalysed by 3-isopropylmalate/(R)-2-methylmalate dehydratase large subunit: leuC (D0907_15670); 3-isopropylmalate/(R)-2-methylmalate dehydratase small subunit: leuD (D0907_15665).
3. 2-Methylmaleate => D-erythro-3-Methylmalate. 2-Methylmaleate + H2O <=> D-erythro-3-Methylmalate (R03898, EC 4.2.1.35). Catalysed by 3-isopropylmalate/(R)-2-methylmalate dehydratase large subunit: leuC; 3-isopropylmalate/(R)-2-methylmalate dehydratase small subunit: leuD.
4. D-erythro-3-Methylmalate => 2-Oxobutanoate. 2-Oxobutanoate + CO2 + NADH + H+ <=> D-erythro-3-Methylmalate + NAD+ (R00994, EC 1.1.1.85). Catalysed by 3-isopropylmalate dehydrogenase: leuB (D0907_15675).

Formaldehyde assimilation, ribulose monophosphate pathway (module M00345, partly present):
1. D-Ribulose 5-phosphate + Formaldehyde <=> D-arabino-Hex-3-ulose 6-phosphate. Reaction R05338. No gene is listed for this step.
2. D-arabino-Hex-3-ulose 6-phosphate <=> D-Fructose 6-phosphate. Reaction R05339. No gene is listed for this step.
3. D-Fructose 6-phosphate <=> D-Fructose 1,6-bisphosphate. ATP + D-Fructose 6-phosphate <=> ADP + D-Fructose 1,6-bisphosphate (R00756, EC 2.7.1.11). Catalysed by ATP-dependent phosphofructokinase / diphosphate-dependent phosphofructokinase: D0907_17815.
4. D-Fructose 1,6-bisphosphate <=> D-Glyceraldehyde 3-phosphate. D-Fructose 1,6-bisphosphate <=> Glycerone phosphate + D-Glyceraldehyde 3-phosphate (R01068, EC 4.1.2.13). Catalysed by fructose-bisphosphate aldolase, class II: D0907_03660.

Further reactions:
  N-Acetyl-L-citrulline => L-Citrulline. N-Acetyl-L-citrulline + H2O <=> Acetate + L-Citrulline (R09107, EC 3.5.1.16). Catalysed by acetylornithine deacetylase: D0907_03305.
  L-Threonine => 2-Oxobutanoate. L-Threonine <=> 2-Oxobutanoate + Ammonia (R00996, EC 4.3.1.19). Catalysed by threonine dehydratase: ilvA (D0907_02050).
  L-Methionine => S-Adenosyl-L-methionine. Orthophosphate + Diphosphate + S-Adenosyl-L-methionine <=> ATP + L-Methionine + H2O (R00177, EC 2.5.1.6). Catalysed by S-adenosylmethionine synthetase: D0907_03480.
  S-Adenosyl-L-homocysteine => S-Ribosyl-L-homocysteine. S-Adenosyl-L-homocysteine + H2O <=> S-Ribosyl-L-homocysteine + Adenine (R00194, EC 3.2.2.9). Catalysed by adenosylhomocysteine nucleosidase: mtnN (D0907_04325).
  O-Phospho-L-homoserine => L-Threonine. O-Phospho-L-homoserine + H2O <=> L-Threonine + Orthophosphate (R01466, EC 4.2.3.1). Catalysed by threonine synthase: D0907_12760.
  L-Arogenate => L-Phenylalanine. L-Arogenate <=> L-Phenylalanine + H2O + CO2 (R00691, EC 4.2.1.51). Catalysed by chorismate mutase / prephenate dehydratase: D0907_04975.
  D-Ribose 5-phosphate => 5-Phospho-alpha-D-ribose 1-diphosphate. ATP + D-Ribose 5-phosphate <=> AMP + 5-Phospho-alpha-D-ribose 1-diphosphate (R01049, EC 2.7.6.1). Catalysed by ribose-phosphate pyrophosphokinase: D0907_10435.
  3-Methyl-2-oxobutanoic acid => alpha-Isopropylmalate. alpha-Isopropylmalate + CoA <=> Acetyl-CoA + 3-Methyl-2-oxobutanoic acid + H2O (R01213, EC 2.3.3.13). Catalysed by 2-isopropylmalate synthase: D0907_15680.
  alpha-Isopropylmalate => (2R,3S)-3-Isopropylmalate. (2R,3S)-3-Isopropylmalate <=> alpha-Isopropylmalate (R10170, EC 4.2.1.33). Catalysed by 3-isopropylmalate/(R)-2-methylmalate dehydratase large subunit: leuC; 3-isopropylmalate/(R)-2-methylmalate dehydratase small subunit: leuD.
  (2R,3S)-3-Isopropylmalate => 4-Methyl-2-oxopentanoate. (2R,3S)-3-Isopropylmalate + NAD+ <=> 4-Methyl-2-oxopentanoate + CO2 + NADH + H+ (R10052, EC 1.1.1.85). Catalysed by 3-isopropylmalate dehydrogenase: leuB.
  L-Aspartate <=> Oxaloacetate. L-Aspartate + 2-Oxoglutarate <=> Oxaloacetate + L-Glutamate (R00355, EC 2.6.1.1). Catalysed by aspartate aminotransferase: D0907_05010.
  L-Aspartate => L-Asparagine. ATP + L-Aspartate + Ammonia <=> AMP + Diphosphate + L-Asparagine (R00483, EC 6.3.1.1). Catalysed by aspartate--ammonia ligase: D0907_14100.
  L-Aspartate => L-Asparagine. ATP + L-Aspartate + L-Glutamine + H2O <=> AMP + Diphosphate + L-Asparagine + L-Glutamate (R00578, EC 6.3.5.4). Catalysed by asparagine synthase (glutamine-hydrolysing): D0907_07870, D0907_20415.
  L-Glutamate => L-Glutamine. ATP + L-Glutamate + Ammonia <=> ADP + Orthophosphate + L-Glutamine (R00253, EC 6.3.1.2). Catalysed by glutamine synthetase: D0907_01280.
  L-Glutamine => L-Glutamate. 2 L-Glutamate + NADP+ <=> L-Glutamine + 2-Oxoglutarate + NADPH + H+ (R00114, EC 1.4.1.13). Catalysed by glutamate synthase (NADPH) large chain: D0907_09965; glutamate synthase (NADPH) small chain: D0907_09960.
  L-Threonine <=> Glycine. L-Threonine <=> Glycine + Acetaldehyde (R00751, EC 4.1.2.48). Catalysed by threonine aldolase: D0907_17560.
  Glycine <=> L-Serine. 5,10-Methylenetetrahydrofolate + Glycine + H2O <=> Tetrahydrofolate + L-Serine (R00945, EC 2.1.2.1). Catalysed by glycine hydroxymethyltransferase: D0907_12750.
  L-Serine => Pyruvate. L-Serine <=> Pyruvate + Ammonia (R00220, EC 4.3.1.17, 4.3.1.19). Catalysed by L-serine dehydratase: D0907_10230; threonine dehydratase: ilvA.
  2-Oxoglutarate <=> L-Glutamate. L-Alanine + 2-Oxoglutarate <=> Pyruvate + L-Glutamate (R00258, EC 2.6.1.2). Catalysed by alanine-synthesizing transaminase: D0907_07090.
  (S)-1-Pyrroline-5-carboxylate => L-Proline. L-Proline + NAD+ <=> (S)-1-Pyrroline-5-carboxylate + NADH + H+ (R01248, EC 1.5.1.2). Catalysed by pyrroline-5-carboxylate reductase: D0907_13175.
  O-Phospho-L-serine => L-Cysteine. O-Phospho-L-serine + Hydrogen sulfide <=> L-Cysteine + Orthophosphate (R07274, EC 2.5.1.47). Catalysed by cysteine synthase: cysK.
  L-Phenylalanine => L-Tyrosine. Tetrahydrobiopterin + L-Phenylalanine + Oxygen <=> Dihydrobiopterin + L-Tyrosine + H2O (R01795, EC 1.14.16.1). Catalysed by phenylalanine-4-hydroxylase: D0907_05535.
  L-Histidinol => L-Histidine. L-Histidinol + 2 NAD+ + H2O <=> L-Histidine + 2 NADH + 2 H+ (R01158, EC 1.1.1.23). Catalysed by histidinol dehydrogenase: hisD.
  L-Leucine <=> 4-Methyl-2-oxopentanoate. L-Leucine + 2-Oxoglutarate <=> 4-Methyl-2-oxopentanoate + L-Glutamate (R01090, EC 2.6.1.42). Catalysed by branched-chain amino acid aminotransferase: D0907_09505.

Modules complete in this genome:
  Valine/isoleucine biosynthesis, pyruvate => valine / 2-oxobutanoate => isoleucine (M00019)
  Serine biosynthesis, glycerate-3P => serine (M00020)
  Cysteine biosynthesis, serine => cysteine (M00021)
  Shikimate pathway, phosphoenolpyruvate + erythrose-4P => chorismate (M00022)
  Tryptophan biosynthesis, chorismate => tryptophan (M00023)
  Histidine biosynthesis, PRPP => histidine (M00026)
  Ornithine biosynthesis, glutamate => ornithine (M00028)
  Citrate cycle, first carbon oxidation, oxaloacetate => 2-oxoglutarate (M00010)
  Glycolysis, core module involving three-carbon compounds (M00002)
  PRPP biosynthesis, ribose-5P => PRPP (M00005)
  Pentose phosphate pathway, non-oxidative phase, fructose-6P => ribose-5P (M00007)
  Proline biosynthesis, glutamate => proline (M00015)
  Lysine biosynthesis, succinyl-DAP pathway, aspartate => lysine (M00016)
  Methionine biosynthesis, aspartate => homoserine => methionine (M00017)
  Threonine biosynthesis, aspartate => homoserine => threonine (M00018)
  Isoleucine biosynthesis, threonine => 2-oxobutanoate => isoleucine (M00570)
  Leucine biosynthesis, 2-oxoisovalerate => 2-oxoisocaproate (M00432)
  Arginine biosynthesis, ornithine => arginine (M00844)
